superpathway of branched chain amino acid biosynthesis in an organism or community that the file does not name
Subsystem of Unified Creole Potato Metabolic Model (oquinterol/GEMs-Phureja-Creole), a genome-scale metabolic model of an organism or community that the file does not name. It holds 4 reactions and 7 genes.
The model file names no subsystems; reactions are grouped by the subsystem or pathway that their identifiers have in BiGG, VMH, KEGG or MetaCyc, so a group may be only a fragment of its pathway.

1. (R)-2,3-dihydroxy-3-methylbutanoate:NADP+ oxidoreductase (isomerizing) (rxn19027_d0), EC 1.1.1.86
   NADP + 2,3-dihydroxy-isovalerate ⇌ NADPH + H+ + (2S)-2-hydroxy-2-methyl-3-oxobutanoate  (d0)
   Genes: g117388.t1 or g117396.t1 or g118521.t1 or g118529.t1 or g204492.t1

2. 2,3-dihydroxy-3-methylvalerate dehydrogenase (isomerizing) (rxn19029_d0), EC 1.1.1.86
   NADP + 2,3-Dihydroxy-3-methylvalerate ⇌ NADPH + H+ + 2-Aceto-2-hydroxybutanoate  (d0)
   Genes: g117388.t1 or g117396.t1 or g118521.t1 or g118529.t1 or g204492.t1

3. 2,3-dihydroxy-3-methylbutanoate hydro-lyase (3-methyl-2-oxobutanoate-forming) (rxn19544_c0), EC 4.2.1.9
   2,3-dihydroxy-isovalerate ⇌ H2O + 3-Methyl-2-oxobutanoate  (cytosol)
   Genes: g189710.t1 or g86528.t1

4. 2,3-dihydroxy-3-methylbutanoate hydro-lyase (3-methyl-2-oxobutanoate-forming) (rxn19544_d0), EC 4.2.1.9
   2,3-dihydroxy-isovalerate ⇌ H2O + 3-Methyl-2-oxobutanoate  (d0)
   Genes: g189710.t1 or g86528.t1

Genes: g117388.t1, g117396.t1, g118521.t1, g118529.t1, g204492.t1, g189710.t1, g86528.t1